One subsystem of AGORA2 Bacillus cereus K 5975c, a genome-scale metabolic model of Bacillus cereus K 5975c, version 2.01: 17 reactions and 36 genes.

- L-3-Aminobutyryl-CoA + proton → crotonoyl-CoA(4-) + Ammonium in the cytosol. 3-aminobutyryl-CoA ammonia-lyase (EC 4.3.1.14), encoded by WP_000658546.1. MetaNetX MNXR93777.
- N2-Acetyl-L-aminoadipyl-delta-phosphate + Nicotinamide adenine dinucleotide phosphate - reduced → N2-Acetyl-L-aminoadipate semialdehyde + Nicotinamide adenine dinucleotide phosphate + hydrogenphosphate in the cytosol. Lysine biosynthesis AAA pathway 2/AcetylCoA to Lysine, encoded by WP_000414849.1 or WP_000591707.1 or IGY_RS16235 or IGY_RS08935. MetaNetX MNXR22677.
- Water + Lysopine + Nicotinamide adenine dinucleotide phosphate ⇌ proton + L-lysine + Nicotinamide adenine dinucleotide phosphate - reduced + Pyruvate in the cytosol. N2-(D-1-carboxylethyl)-L-lysine:NADP+ oxidoreductase (L-lysine-forming), encoded by IGY_RS13050 or WP_001041290.1 or IGY_RS29800 or WP_000360720.1 or WP_000027254.1 or IGY_RS06995 or IGY_RS12350 or WP_000956241.1.
- L-lysine ⇌ (3S)-3,6-Diaminohexanoate in the cytosol. Lysine 2,3-aminomutase (EC 5.4.3.2), encoded by WP_000902145.1 or IGY_RS16760. MetaNetX MNXR3345.
- proton + L-lysine → 1,5-Diaminopentane + Carbon dioxide in the cytosol. lysine decarboxylase (EC 4.1.1.18), encoded by WP_000084903.1 or IGY_RS07880 or WP_001073008.1. MetaNetX MNXR3346.
- Water + L-lysine + O2 → L-allysine + Hydrogen peroxide + Ammonium in the cytosol. L-lysine:oxygen 6-oxidoreductase (deaminating), encoded by IGY_RS13775.
- Water + Nicotinamide adenine dinucleotide + L-saccharopinate(1-) ⇌ L-allysine + L-glutamate + proton + Nicotinamide adenine dinucleotide - reduced in the cytosol. N6-(L-1,3-Dicarboxypropyl)-L-lysine:NAD+ oxidoreductase, encoded by WP_000862157.1. MetaNetX MNXR70279.
- L-glutamate + Water + proton + 2,3,4,5-Tetrahydrodipicolinate → LL-2,6-Diaminoheptanedioate + 2-Oxoglutarate in the cytosol. L,L-diaminopimelate aminotransferase (irreversible), encoded by 1053217.3.1565.peg.
- LL-2,6-Diaminoheptanedioate ⇌ meso-2,6-Diaminoheptanedioate in the cytosol. diaminopimelate epimerase (EC 5.1.1.7), encoded by WP_000077409.1 or WP_000361285.1 or IGY_RS03060. MetaNetX MNXR1432.
- meso-2,6-Diaminoheptanedioate + proton → Carbon dioxide + L-lysine in the cytosol. diaminopimelate decarboxylase (EC 4.1.1.20), encoded by 1053217.3.2576_21.peg or 1053217.3.2979_21.peg or 1053217.3.3369_22.peg. MetaNetX MNXR1430.
- 2-Oxoglutarate + N6-Acetyl-LL-2,6-diaminoheptanedioate ⇌ N Acetyl L 2 amino 6 oxopimelate + L-glutamate in the cytosol. Acetyl-L,L-diaminopimelate aminotransferase (EC 2.6.1.-), encoded by 1053217.3.1566.peg. MetaNetX MNXR36038.
- L-Aspartate 4-semialdehyde + Pyruvate ⇌ 4-hydroxy-tetrahydrodipicolinate + Water + proton in the cytosol. 4-hydroxy-tetrahydrodipicolinate synthase, encoded by 1053217.3.1798.peg.
- 4-hydroxy-tetrahydrodipicolinate + proton + Nicotinamide adenine dinucleotide - reduced ⇌ Water + Nicotinamide adenine dinucleotide + 2,3,4,5-Tetrahydrodipicolinate in the cytosol. 4-hydroxy-tetrahydrodipicolinate reductase, encoded by 1053217.3.4079.peg.
- D-lysine ⇌ 2,5-Diaminohexanoate in the cytosol. D-2,6-Diaminohexanoic acid 5,6-aminomutase, encoded by WP_000712938.1 or WP_016078604.1.
- Water + N6-Acetyl-LL-2,6-diaminoheptanedioate → LL-2,6-Diaminoheptanedioate + Acetate in the cytosol. N-acetyl-L,L-diaminopimelate deacetylase irreversible, encoded by 1053217.3.615_17.peg.
- 2-Oxocarboxylate + D-lysine ⇌ 6-amino-2-oxohexanoic acid + D-Amino acid + proton in the cytosol. D-Lysine:2-oxocarboxylate aminotransferase, encoded by WP_000312919.1 or WP_000648395.1.
- 2-oxoadipate(2-) + Nicotinamide adenine dinucleotide + Ammonium ⇌ 2-aminomuconate(2-) + Water + proton + Nicotinamide adenine dinucleotide - reduced in the cytosol. rxn01421, encoded by WP_000259555.1.

Subsystem: Lysine metabolism